Propanoate metabolism in Staphylococcus aureus M1216
Subsystem of AGORA2 Staphylococcus aureus M1216, a genome-scale metabolic model of Staphylococcus aureus M1216, version 2.01. It holds 5 reactions and 7 genes.

1. Acetoacetyl Coenzyme A:Acetate Coa-Transferase (AACOAT), EC 6.2.1.16
   Acetoacetate + ATP + CoA → Acetoacetyl-CoA + AMP + Diphosphate  (cytosol)
   Genes: unknown gene and (U79_RS04365 or U79_RS15495 or U79_RS15260)
   Rhea 16120; KEGG R01357; MetaNetX MNXR95136

2. 2-Oxobutanoate formate lyase (OBTFL), EC 2.3.1.54
   2-Oxobutanoate + CoA → Formate + Propanoyl-CoA  (cytosol)
   Genes: U79_RS15460
   MetaNetX MNXR3938

3. Phosphate acetyltransferase (PTA2), EC 2.3.1.8
   phosphate + Propanoyl-CoA → CoA + Propanoyl phosphate  (cytosol)
   Genes: U79_RS04430
   MetaNetX MNXR4501

4. Propionate kinase (PPAKr), EC 2.7.2.1
   ADP + Propanoyl phosphate ⇌ ATP + Propionate  (cytosol)
   Genes: U79_RS09650
   MetaNetX MNXR4375

5. Acetate Coenzyme A Ligase (ADP-Forming) (ACCOAL), EC 6.2.1.13
   ATP + CoA + Propionate → ADP + phosphate + Propanoyl-CoA  (cytosol)
   Genes: U79_RS09760 and unknown gene
   MetaNetX MNXR95221